One subsystem of model_iRV930 (hongzhonglu/AlphaGEM), a genome-scale metabolic model of an organism or community that the file does not name: 26 reactions and 30 genes.

1. 2-Phospho-D-glycerate<=>3-Phospho-D-glycerate, EC 5.4.2.12
   2-Phospho-D-glycerate ⇌ 3-Phospho-D-glycerate  (CYTOPLASM)
   KEGG R01518

2. ATP+3-Phospho-D-glycerate<=>ADP+3-Phospho-D-glyceroylphosphate, EC 2.7.2.3
   ATP + 3-Phospho-D-glycerate ⇌ ADP + 3-Phospho-D-glyceroyl phosphate  (CYTOPLASM)
   Genes: PGK1
   KEGG R01512

3. D-Glyceraldehyde3-phosphate+Orthophosphate+NAD+<=>3-Phospho-D-glyceroylphosphate+NADH+H+, EC 1.2.1.12, 1.2.1.59
   D-Glyceraldehyde 3-phosphate + NAD+ + Orthophosphate ⇌ NADH + H+ + 3-Phospho-D-glyceroyl phosphate  (CYTOPLASM)
   Genes: TDH3
   KEGG R01061

4. ATP+Oxaloacetate=>ADP+Phosphoenolpyruvate+CO2, EC 4.1.1.49
   Oxaloacetate + ATP → ADP + Phosphoenolpyruvate + CO2  (CYTOPLASM)
   Genes: PCK1
   KEGG R00341

5. ADP+Phosphoenolpyruvate=>ATP+Pyruvate, EC 2.7.1.40
   ADP + Phosphoenolpyruvate → ATP + Pyruvate  (CYTOPLASM)
   Genes: CDC19
   KEGG R00200

6. 2-Phospho-D-glycerate<=>Phosphoenolpyruvate+H2O, EC 4.2.1.11
   2-Phospho-D-glycerate ⇌ Phosphoenolpyruvate + H2O  (CYTOPLASM)
   Genes: ENO1
   KEGG R00658

7. Ethanol+NAD+<=>Acetaldehyde+NADH+H+, EC 1.1.1.1, 1.1.1.71
   NAD+ + Ethanol ⇌ NADH + Acetaldehyde + H+  (CYTOPLASM)
   Genes: CAALFM_C204480WA or ADH2 or ADH5 or ADH1
   KEGG R00754

8. Acetaldehyde+NAD++H2O=>Acetate+NADH+H+, EC 1.2.1.5
   Acetaldehyde + NAD+ + H2O → NADH + H+ + Acetate  (CYTOPLASM)
   Genes: ALD6 or CAALFM_C103440CA
   KEGG R00710

9. ATP+Acetate+CoA=>AMP+Diphosphate+Acetyl-CoA, EC 6.2.1.1
   CoA + ATP + Acetate → Acetyl-CoA + AMP + Diphosphate  (CYTOPLASM)
   Genes: ACS2 or ACS1
   KEGG R00235

10. Acetaldehyde+NADP++H2O=>Acetate+NADPH+H+, EC 1.2.1.4, 1.2.1.5
   Acetaldehyde + NADP+ + H2O → NADPH + H+ + Acetate  (CYTOPLASM)
   Genes: ALD6 or CAALFM_C103440CA
   KEGG R00711

11. Ethanol+NADP+<=>Acetaldehyde+NADPH+H+, EC 1.1.1.2, 1.1.1.71
   NADP+ + Ethanol ⇌ NADPH + Acetaldehyde + H+  (CYTOPLASM)
   Genes: CAALFM_C602480WA
   KEGG R00746

12. alpha-D-Glucose<=>beta-D-Glucose, EC 5.1.3.3
   alpha-D-Glucose ⇌ beta-D-Glucose  (CYTOPLASM)
   Genes: GAL10
   KEGG R01602

13. ATP+beta-D-Glucose<=>ADP+beta-D-Glucose6-phosphate, EC 2.7.1.1, 2.7.1.2
   ATP + beta-D-Glucose ⇌ beta-D-Glucose 6-phosphate + ADP  (CYTOPLASM)
   Genes: HXK2 or GLK1 or GLK4
   KEGG R01600

14. alpha-D-Glucose6-phosphate<=>beta-D-Glucose6-phosphate, EC 5.1.3.15, 5.3.1.9
   alpha-D-Glucose 6-phosphate ⇌ beta-D-Glucose 6-phosphate  (CYTOPLASM)
   Genes: PGI1 or CAALFM_C501230CA
   KEGG R02739

15. beta-D-Glucose6-phosphate<=>beta-D-Fructose6-phosphate, EC 5.3.1.9
   beta-D-Glucose 6-phosphate ⇌ beta-D-Fructose 6-phosphate  (CYTOPLASM)
   Genes: PGI1
   KEGG R03321

16. alpha-D-Glucose6-phosphate<=>beta-D-Fructose6-phosphate, EC 5.3.1.9
   alpha-D-Glucose 6-phosphate ⇌ beta-D-Fructose 6-phosphate  (CYTOPLASM)
   Genes: PGI1
   KEGG R02740

17. ATP+beta-D-Fructose6-phosphate<=>ADP+beta-D-Fructose1,6-bisphosphate, EC 2.7.1.11
   ATP + beta-D-Fructose 6-phosphate ⇌ beta-D-Fructose 1,6-bisphosphate + ADP  (CYTOPLASM)
   Genes: PFK1 or PFK2
   KEGG R04779

18. beta-D-Fructose1,6-bisphosphate<=>Glyceronephosphate+D-Glyceraldehyde3-phosphate, EC 4.1.2.13
   beta-D-Fructose 1,6-bisphosphate ⇌ Glycerone phosphate + D-Glyceraldehyde 3-phosphate  (CYTOPLASM)
   Genes: FBA1
   KEGG R01070

19. D-Glyceraldehyde3-phosphate<=>Glyceronephosphate, EC 5.3.1.1
   D-Glyceraldehyde 3-phosphate ⇌ Glycerone phosphate  (CYTOPLASM)
   Genes: TPI1
   KEGG R01015

20. beta-D-Fructose1,6-bisphosphate+H2O=>beta-D-Fructose6-phosphate+Orthophosphate, EC 3.1.3.11
   beta-D-Fructose 1,6-bisphosphate + H2O → beta-D-Fructose 6-phosphate + Orthophosphate  (CYTOPLASM)
   Genes: FBP1
   KEGG R04780

21. EnzymeN6-(dihydrolipoyl)lysine+NAD+<=>EnzymeN6-(lipoyl)lysine+NADH+H+, EC 1.8.1.4
   Enzyme N6-(dihydrolipoyl)lysine + NAD+ ⇌ H+ + Enzyme N6-(lipoyl)lysine + NADH  (mitochondrial)
   Genes: LPD1
   KEGG R07618

22. 2-(alpha-Hydroxyethyl)thiaminediphosphate+EnzymeN6-(lipoyl)lysine=>[Dihydrolipoyllysine-residueacetyltransferase]S-acetyldihydrolipoyllysine+Thiamindiphosphate, EC 1.2.4.1
   2-(alpha-Hydroxyethyl)thiamine diphosphate + Enzyme N6-(lipoyl)lysine → [Dihydrolipoyllysine-residue acetyltransferase] S-acetyldihydrolipoyllysine + Thiamin diphosphate  (mitochondrial)
   Genes: PDA1 or PDB1
   KEGG R03270

23. Pyruvate+Thiamindiphosphate=>2-(alpha-Hydroxyethyl)thiaminediphosphate+CO2, EC 1.2.4.1
   Pyruvate + Thiamin diphosphate → CO2 + 2-(alpha-Hydroxyethyl)thiamine diphosphate  (mitochondrial)
   Genes: PDA1 or PDB1
   KEGG R00014

24. Acetyl-CoA+EnzymeN6-(dihydrolipoyl)lysine<=>CoA+[Dihydrolipoyllysine-residueacetyltransferase]S-acetyldihydrolipoyllysine, EC 2.3.1.12
   Enzyme N6-(dihydrolipoyl)lysine + Acetyl-CoA ⇌ [Dihydrolipoyllysine-residue acetyltransferase] S-acetyldihydrolipoyllysine + CoA  (mitochondrial)
   Genes: LAT1
   KEGG R02569

25. D-Glucose1-phosphate<=>alpha-D-Glucose6-phosphate, EC 5.4.2.2, 5.4.2.5
   D-Glucose 1-phosphate ⇌ alpha-D-Glucose 6-phosphate  (CYTOPLASM)
   Genes: PGM2
   KEGG R00959

26. ATP+alpha-D-Glucose=>ADP+alpha-D-Glucose6-phosphate, EC 2.7.1.1, 2.7.1.2
   alpha-D-Glucose + ATP → ADP + alpha-D-Glucose 6-phosphate  (CYTOPLASM)
   Genes: GLK4 or GLK1 or HXK2
   KEGG R01786

Subsystem: Glycolysis / Gluconeogenesis